Protein degradation in Homo sapiens
Subsystem of blankName (QuantitativeBiology/ai-hackathon-humangem), a genome-scale metabolic model of Homo sapiens. It holds 35 reactions and 20 genes.

1. MAR05258
   albumin + 608 ATP + 1216 H2O -> 608 ADP + 63 alanine + 27 arginine + 17 asparagine + 36 aspartate + 35 cysteine + 62 glutamate + 20 glutamine + 13 glycine + 619 H+ + 16 histidine + 9 isoleucine + 64 leucine + 60 lysine + 7 methionine + 35 phenylalanine + 608 Pi + 24 proline + 28 serine + 29 threonine + 2 tryptophan + 19 tyrosine + 43 valine  (cytosol)
   Genes: ALB

2. MAR05259
   albumin + 608 ATP + 1216 H2O -> 608 ADP + 63 alanine + 27 arginine + 17 asparagine + 36 aspartate + 35 cysteine + 62 glutamate + 20 glutamine + 13 glycine + 619 H+ + 16 histidine + 9 isoleucine + 64 leucine + 60 lysine + 7 methionine + 35 phenylalanine + 608 Pi + 24 proline + 28 serine + 29 threonine + 2 tryptophan + 19 tyrosine + 43 valine  (lysosome)
   Genes: CTSA or CTSG or LGMN or CTSZ or CTSH or CTSC or CTSD or CTSL or CTSV or CTSK or CTSS or CTSB or TPP1 or CTSW or CTSF or CTSE or CTSO

3. MAR05260
   antichymotrypsin + 422 ATP + 844 H2O -> 422 ADP + 34 alanine + 16 arginine + 19 asparagine + 25 aspartate + 3 cysteine + 29 glutamate + 17 glutamine + 16 glycine + 434 H+ + 9 histidine + 20 isoleucine + 59 leucine + 26 lysine + 14 methionine + 25 phenylalanine + 422 Pi + 16 proline + 30 serine + 29 threonine + 3 tryptophan + 9 tyrosine + 24 valine  (cytosol)

4. MAR05261
   antichymotrypsin + 422 ATP + 844 H2O -> 422 ADP + 34 alanine + 16 arginine + 19 asparagine + 25 aspartate + 3 cysteine + 29 glutamate + 17 glutamine + 16 glycine + 434 H+ + 9 histidine + 20 isoleucine + 59 leucine + 26 lysine + 14 methionine + 25 phenylalanine + 422 Pi + 16 proline + 30 serine + 29 threonine + 3 tryptophan + 9 tyrosine + 24 valine  (lysosome)
   Genes: CTSA or CTSG or LGMN or CTSZ or CTSH or CTSC or CTSD or CTSL or CTSV or CTSK or CTSS or CTSB or TPP1 or CTSW or CTSF or CTSE or CTSO

5. MAR05262
   antitrypsin + 417 ATP + 834 H2O -> 417 ADP + 26 alanine + 7 arginine + 19 asparagine + 24 aspartate + 3 cysteine + 32 glutamate + 18 glutamine + 24 glycine + 432 H+ + 13 histidine + 20 isoleucine + 51 leucine + 34 lysine + 10 methionine + 27 phenylalanine + 417 Pi + 19 proline + 25 serine + 30 threonine + 3 tryptophan + 6 tyrosine + 27 valine  (cytosol)

6. MAR05263
   antitrypsin + 417 ATP + 834 H2O -> 417 ADP + 26 alanine + 7 arginine + 19 asparagine + 24 aspartate + 3 cysteine + 32 glutamate + 18 glutamine + 24 glycine + 432 H+ + 13 histidine + 20 isoleucine + 51 leucine + 34 lysine + 10 methionine + 27 phenylalanine + 417 Pi + 19 proline + 25 serine + 30 threonine + 3 tryptophan + 6 tyrosine + 27 valine  (lysosome)
   Genes: CTSA or CTSG or LGMN or CTSZ or CTSH or CTSC or CTSD or CTSL or CTSV or CTSK or CTSS or CTSB or TPP1 or CTSW or CTSF or CTSE or CTSO

7. MAR05264
   apoB100 + 4560 ATP + 9120 H2O -> 4560 ADP + 275 alanine + 150 arginine + 247 asparagine + 233 aspartate + 25 cysteine + 298 glutamate + 230 glutamine + 207 glycine + 4584 H+ + 115 histidine + 285 isoleucine + 533 leucine + 357 lysine + 79 methionine + 224 phenylalanine + 4560 Pi + 171 proline + 392 serine + 300 threonine + 37 tryptophan + 151 tyrosine + 252 valine  (cytosol)

8. MAR05265
   apoB100 + 4560 ATP + 9120 H2O -> 4560 ADP + 275 alanine + 150 arginine + 247 asparagine + 233 aspartate + 25 cysteine + 298 glutamate + 230 glutamine + 207 glycine + 4584 H+ + 115 histidine + 285 isoleucine + 533 leucine + 357 lysine + 79 methionine + 224 phenylalanine + 4560 Pi + 171 proline + 392 serine + 300 threonine + 37 tryptophan + 151 tyrosine + 252 valine  (lysosome)
   Genes: CTSA or CTSG or LGMN or CTSZ or CTSH or CTSC or CTSD or CTSL or CTSV or CTSK or CTSS or CTSB or TPP1 or CTSW or CTSF or CTSE or CTSO

9. MAR05266
   apo-[ACP] + 123 ATP + 246 H2O -> 123 ADP + 11 alanine + 9 arginine + asparagine + 8 aspartate + 2 cysteine + 5 glutamate + 7 glutamine + 6 glycine + 123 H+ + histidine + 4 isoleucine + 20 leucine + 4 lysine + 5 methionine + 3 phenylalanine + 123 Pi + 9 proline + 8 serine + 6 threonine + 4 tyrosine + 11 valine  (cytosol)

10. MAR05267
   86 ATP + 172 H2O + mitoApo-[ACP] -> 86 ADP + 3 alanine + arginine + asparagine + 13 aspartate + cysteine + 9 glutamate + 3 glutamine + 3 glycine + 100 H+ + histidine + 8 isoleucine + 10 leucine + 7 lysine + 5 methionine + 3 phenylalanine + 86 Pi + 5 proline + 3 serine + threonine + 4 tyrosine + 6 valine  (mitochondria)

11. MAR05268
   apoC1 + 82 ATP + 164 H2O -> 82 ADP + 5 alanine + 4 arginine + asparagine + 4 aspartate + 8 glutamate + 3 glutamine + 3 glycine + 81 H+ + 4 isoleucine + 12 leucine + 9 lysine + 2 methionine + 4 phenylalanine + 82 Pi + 4 proline + 9 serine + 3 threonine + tryptophan + 7 valine  (cytosol)

12. MAR05269
   apoC2 + 100 ATP + 200 H2O -> 100 ADP + 7 alanine + 2 arginine + asparagine + 4 aspartate + 8 glutamate + 8 glutamine + 5 glycine + 104 H+ + isoleucine + 15 leucine + 6 lysine + 3 methionine + 4 phenylalanine + 100 Pi + 5 proline + 9 serine + 10 threonine + tryptophan + 5 tyrosine + 7 valine  (cytosol)

13. MAR05270
   apoC3 + 98 ATP + 196 H2O -> 98 ADP + 15 alanine + 4 arginine + 7 aspartate + 5 glutamate + 6 glutamine + 3 glycine + 100 H+ + histidine + 11 leucine + 6 lysine + 3 methionine + 4 phenylalanine + 98 Pi + 3 proline + 12 serine + 5 threonine + 3 tryptophan + 2 tyrosine + 9 valine  (cytosol)

14. MAR05271
   2673 ATP + fibrinogen + 5346 H2O -> 2673 ADP + 134 alanine + 134 arginine + 138 asparagine + 176 aspartate + 48 cysteine + 186 glutamate + 110 glutamine + 262 glycine + 2747 H+ + 62 histidine + 104 isoleucine + 166 leucine + 154 lysine + 48 methionine + 98 phenylalanine + 2673 Pi + 114 proline + 278 serine + 182 threonine + 60 tryptophan + 98 tyrosine + 122 valine  (cytosol)

15. MAR05272
   2673 ATP + fibrinogen + 5346 H2O -> 2673 ADP + 134 alanine + 134 arginine + 138 asparagine + 176 aspartate + 48 cysteine + 186 glutamate + 110 glutamine + 262 glycine + 2747 H+ + 62 histidine + 104 isoleucine + 166 leucine + 154 lysine + 48 methionine + 98 phenylalanine + 2673 Pi + 114 proline + 278 serine + 182 threonine + 60 tryptophan + 98 tyrosine + 122 valine  (lysosome)
   Genes: CTSA or CTSG or LGMN or CTSZ or CTSH or CTSC or CTSD or CTSL or CTSV or CTSK or CTSS or CTSB or TPP1 or CTSW or CTSF or CTSE or CTSO

16. MAR05273
   405 ATP + 810 H2O + haptoglobin -> 405 ADP + 30 alanine + 9 arginine + 21 asparagine + 25 aspartate + 12 cysteine + 25 glutamate + 17 glutamine + 31 glycine + 411 H+ + 13 histidine + 18 isoleucine + 31 leucine + 35 lysine + 5 methionine + 8 phenylalanine + 405 Pi + 21 proline + 18 serine + 22 threonine + 8 tryptophan + 21 tyrosine + 36 valine  (cytosol)

17. MAR05274
   405 ATP + 810 H2O + haptoglobin -> 405 ADP + 30 alanine + 9 arginine + 21 asparagine + 25 aspartate + 12 cysteine + 25 glutamate + 17 glutamine + 31 glycine + 411 H+ + 13 histidine + 18 isoleucine + 31 leucine + 35 lysine + 5 methionine + 8 phenylalanine + 405 Pi + 21 proline + 18 serine + 22 threonine + 8 tryptophan + 21 tyrosine + 36 valine  (lysosome)
   Genes: CTSA or CTSG or LGMN or CTSZ or CTSH or CTSC or CTSD or CTSL or CTSV or CTSK or CTSS or CTSB or TPP1 or CTSW or CTSF or CTSE or CTSO

18. MAR05275
   809 ATP + 1618 H2O + plasminogen -> 809 ADP + 37 alanine + 42 arginine + 40 asparagine + 36 aspartate + 48 cysteine + 56 glutamate + 31 glutamine + 62 glycine + 810 H+ + 24 histidine + 22 isoleucine + 48 leucine + 49 lysine + 11 methionine + 21 phenylalanine + 809 Pi + 69 proline + 56 serine + 61 threonine + 19 tryptophan + 30 tyrosine + 48 valine  (cytosol)

19. MAR05276
   809 ATP + 1618 H2O + plasminogen -> 809 ADP + 37 alanine + 42 arginine + 40 asparagine + 36 aspartate + 48 cysteine + 56 glutamate + 31 glutamine + 62 glycine + 810 H+ + 24 histidine + 22 isoleucine + 48 leucine + 49 lysine + 11 methionine + 21 phenylalanine + 809 Pi + 69 proline + 56 serine + 61 threonine + 19 tryptophan + 30 tyrosine + 48 valine  (lysosome)
   Genes: CTSA or CTSG or LGMN or CTSZ or CTSH or CTSC or CTSD or CTSL or CTSV or CTSK or CTSS or CTSB or TPP1 or CTSW or CTSF or CTSE or CTSO

20. MAR05277
   621 ATP + 1242 H2O + prothrombin -> 621 ADP + 42 alanine + 44 arginine + 25 asparagine + 35 aspartate + 26 cysteine + 51 glutamate + 26 glutamine + 49 glycine + 634 H+ + 13 histidine + 22 isoleucine + 51 leucine + 29 lysine + 9 methionine + 21 phenylalanine + 621 Pi + 33 proline + 38 serine + 36 threonine + 14 tryptophan + 21 tyrosine + 37 valine  (cytosol)

21. MAR05278
   621 ATP + 1242 H2O + prothrombin -> 621 ADP + 42 alanine + 44 arginine + 25 asparagine + 35 aspartate + 26 cysteine + 51 glutamate + 26 glutamine + 49 glycine + 634 H+ + 13 histidine + 22 isoleucine + 51 leucine + 29 lysine + 9 methionine + 21 phenylalanine + 621 Pi + 33 proline + 38 serine + 36 threonine + 14 tryptophan + 21 tyrosine + 37 valine  (lysosome)
   Genes: CTSA or CTSG or LGMN or CTSZ or CTSH or CTSC or CTSD or CTSL or CTSV or CTSK or CTSS or CTSB or TPP1 or CTSW or CTSF or CTSE or CTSO

22. MAR05279
   MAM00186c + 697 ATP + 1394 H2O -> 697 ADP + 61 alanine + 27 arginine + 34 asparagine + 45 aspartate + 40 cysteine + 42 glutamate + 17 glutamine + 52 glycine + 699 H+ + 19 histidine + 15 isoleucine + 65 leucine + 58 lysine + 10 methionine + 28 phenylalanine + 697 Pi + 32 proline + 41 serine + 30 threonine + 8 tryptophan + 26 tyrosine + 48 valine  (cytosol)

23. MAR05280
   MAM00186l + 697 ATP + 1394 H2O -> 697 ADP + 61 alanine + 27 arginine + 34 asparagine + 45 aspartate + 40 cysteine + 42 glutamate + 17 glutamine + 52 glycine + 699 H+ + 19 histidine + 15 isoleucine + 65 leucine + 58 lysine + 10 methionine + 28 phenylalanine + 697 Pi + 32 proline + 41 serine + 30 threonine + 8 tryptophan + 26 tyrosine + 48 valine  (lysosome)
   Genes: CTSA or CTSG or LGMN or CTSZ or CTSH or CTSC or CTSD or CTSL or CTSV or CTSK or CTSS or CTSB or TPP1 or CTSW or CTSF or CTSE or CTSO

24. MAR05281
   apoE + 316 ATP + 632 H2O -> 316 ADP + 39 alanine + 34 arginine + asparagine + 11 aspartate + 2 cysteine + 40 glutamate + 32 glutamine + 18 glycine + 320 H+ + 2 histidine + 2 isoleucine + 41 leucine + 13 lysine + 8 methionine + 4 phenylalanine + 316 Pi + 8 proline + 14 serine + 12 threonine + 8 tryptophan + 4 tyrosine + 24 valine  (cytosol)

25. MAR05282
   apoE + 316 ATP + 632 H2O -> 316 ADP + 39 alanine + 34 arginine + asparagine + 11 aspartate + 2 cysteine + 40 glutamate + 32 glutamine + 18 glycine + 320 H+ + 2 histidine + 2 isoleucine + 41 leucine + 13 lysine + 8 methionine + 4 phenylalanine + 316 Pi + 8 proline + 14 serine + 12 threonine + 8 tryptophan + 4 tyrosine + 24 valine  (lysosome)
   Genes: CTSA or CTSG or LGMN or CTSZ or CTSH or CTSC or CTSD or CTSL or CTSV or CTSK or CTSS or CTSB or TPP1 or CTSW or CTSF or CTSE or CTSO

26. MAR05283
   apoA1 + 266 ATP + 532 H2O -> 266 ADP + 23 alanine + 17 arginine + 5 asparagine + 16 aspartate + 30 glutamate + 19 glutamine + 11 glycine + 273 H+ + 6 histidine + 41 leucine + 22 lysine + 4 methionine + 8 phenylalanine + 266 Pi + 10 proline + 16 serine + 12 threonine + 5 tryptophan + 7 tyrosine + 15 valine  (cytosol)

27. MAR05284
   apoA1 + 266 ATP + 532 H2O -> 266 ADP + 23 alanine + 17 arginine + 5 asparagine + 16 aspartate + 30 glutamate + 19 glutamine + 11 glycine + 273 H+ + 6 histidine + 41 leucine + 22 lysine + 4 methionine + 8 phenylalanine + 266 Pi + 10 proline + 16 serine + 12 threonine + 5 tryptophan + 7 tyrosine + 15 valine  (lysosome)
   Genes: CTSA or CTSG or LGMN or CTSZ or CTSH or CTSC or CTSD or CTSL or CTSV or CTSK or CTSS or CTSB or TPP1 or CTSW or CTSF or CTSE or CTSO

28. MAR05285
   284 ATP + 568 H2O + STAR -> 284 ADP + 21 alanine + 20 arginine + 11 asparagine + 10 aspartate + 5 cysteine + 22 glutamate + 17 glutamine + 21 glycine + 277 H+ + 6 histidine + 10 isoleucine + 31 leucine + 19 lysine + 12 methionine + 6 phenylalanine + 284 Pi + 12 proline + 20 serine + 12 threonine + 5 tryptophan + 4 tyrosine + 21 valine  (lysosome)
   Genes: CTSA or CTSG or LGMN or CTSZ or CTSH or CTSC or CTSD or CTSL or CTSV or CTSK or CTSS or CTSB or TPP1 or CTSW or CTSF or CTSE or CTSO

29. MAR05286
   192 ATP + GM2A + 384 H2O -> 192 ADP + 10 alanine + 4 arginine + 3 asparagine + 9 aspartate + 8 cysteine + 11 glutamate + 4 glutamine + 13 glycine + 197 H+ + 3 histidine + 12 isoleucine + 28 leucine + 11 lysine + 4 methionine + 5 phenylalanine + 192 Pi + 19 proline + 20 serine + 10 threonine + 3 tryptophan + 4 tyrosine + 12 valine  (lysosome)
   Genes: CTSA or CTSG or LGMN or CTSZ or CTSH or CTSC or CTSD or CTSL or CTSV or CTSK or CTSS or CTSB or TPP1 or CTSW or CTSF or CTSE or CTSO

30. MAR05287
   apocytochrome-C + 324 ATP + 648 H2O -> 324 ADP + 38 alanine + 23 arginine + 5 asparagine + 14 aspartate + 6 cysteine + 15 glutamate + 7 glutamine + 28 glycine + 316 H+ + 10 histidine + 6 isoleucine + 37 leucine + 14 lysine + 14 methionine + 10 phenylalanine + 324 Pi + 26 proline + 25 serine + 10 threonine + 3 tryptophan + 14 tyrosine + 20 valine  (lysosome)
   Genes: CTSA or CTSG or LGMN or CTSZ or CTSH or CTSC or CTSD or CTSL or CTSV or CTSK or CTSS or CTSB or TPP1 or CTSW or CTSF or CTSE or CTSO

31. MAR05288, EC 4.2.1.134
   349 ATP + glycogenin + 698 H2O -> 349 ADP + 22 alanine + 12 arginine + 12 asparagine + 26 aspartate + 6 cysteine + 15 glutamate + 14 glutamine + 18 glycine + 360 H+ + 9 histidine + 12 isoleucine + 39 leucine + 18 lysine + 8 methionine + 20 phenylalanine + 349 Pi + 15 proline + 31 serine + 25 threonine + 7 tryptophan + 13 tyrosine + 28 valine  (cytosol)
   Genes: HACD1 or HACD2
   Evidence: PMID 10395894, 10721716, 15489334, 8602861, 8661012

32. MAR05290
   apoB48 + 4562 ATP + 9124 H2O -> 4562 ADP + 276 alanine + 150 arginine + 245 asparagine + 234 aspartate + 24 cysteine + 297 glutamate + 231 glutamine + 207 glycine + 4587 H+ + 114 histidine + 287 isoleucine + 536 leucine + 356 lysine + 79 methionine + 224 phenylalanine + 4562 Pi + 171 proline + 393 serine + 299 threonine + 37 tryptophan + 153 tyrosine + 250 valine  (lysosome)
   Genes: CTSA or CTSG or LGMN or CTSZ or CTSH or CTSC or CTSD or CTSL or CTSV or CTSK or CTSS or CTSB or TPP1 or CTSW or CTSF or CTSE or CTSO

33. MAR05291
   474 ATP + 948 H2O + LPL -> 474 ADP + 34 alanine + 22 arginine + 20 asparagine + 22 aspartate + 10 cysteine + 31 glutamate + 13 glutamine + 32 glycine + 470 H+ + 16 histidine + 25 isoleucine + 38 leucine + 35 lysine + 7 methionine + 21 phenylalanine + 474 Pi + 20 proline + 43 serine + 25 threonine + 9 tryptophan + 17 tyrosine + 35 valine  (lysosome)

34. MAR09817
   104 ATP + 208 H2O + thioredoxin -> 104 ADP + 8 alanine + 3 asparagine + 7 aspartate + 5 cysteine + 10 glutamate + 5 glutamine + 5 glycine + 109 H+ + histidine + 4 isoleucine + 6 leucine + 12 lysine + 3 methionine + 9 phenylalanine + 104 Pi + 3 proline + 7 serine + 4 threonine + tryptophan + tyrosine + 11 valine  (cytosol)

35. MAR09818
   165 ATP + 330 H2O + mitothioredoxin -> 165 ADP + 11 alanine + 9 arginine + 4 asparagine + 12 aspartate + 3 cysteine + 6 glutamate + 10 glutamine + 10 glycine + 163 H+ + 3 histidine + 9 isoleucine + 15 leucine + 11 lysine + 4 methionine + 6 phenylalanine + 165 Pi + 12 proline + 8 serine + 12 threonine + 2 tryptophan + 2 tyrosine + 17 valine  (cytosol)

Genes: ALB, CTSA, CTSG, LGMN, CTSZ, CTSH, CTSC, CTSD, CTSL, CTSV, CTSK, CTSS, CTSB, TPP1, CTSW, CTSF, CTSE, CTSO, HACD1, HACD2